One subsystem of output (mishakula-group/BioEMMA_article), a genome-scale metabolic model of an organism or community that the file does not name: 3 reactions and 2 genes.

- ATP + CoA + Acetate → PPi + H+ + AMP + Acetyl-CoA in the cytosol. Acetate:CoA ligase (AMP-forming) (EC 6.2.1.1), encoded by BJKHBEAE_01755 or BJKHBEAE_03349. KEGG R00235; MetaNetX MNXR95413.
- ATP + Acetate → PPi + Acetyl adenylate in the cytosol. ATP:acetate adenylyltransferase (EC 6.2.1.1), encoded by BJKHBEAE_01755 or BJKHBEAE_03349. KEGG R00316; MetaNetX MNXR105307.
- CoA + Acetyl adenylate → H+ + AMP + Acetyl-CoA in the cytosol. acetyl adenylate:CoA acetyltransferase (EC 6.2.1.1), encoded by BJKHBEAE_01755 or BJKHBEAE_03349. KEGG R00236; MetaNetX MNXR105304.

Genes: BJKHBEAE_01755, BJKHBEAE_03349

Subsystem: acetate conversion to acetyl-CoA